De Novo Triacylglycerol Biosynthesis TG(20:3(5Z,8Z,11Z)/20:1(11Z)/18:4(6Z,9Z,12Z,15Z)) (SMP0023169, PW024044)

Organism: Homo sapiens
Category: Metabolic

Summary:
A triglyceride (TG, triacylglycerol, TAG, or triacylglyceride) is an ester derived from glycerol and three fatty acids. Triglycerides are the main constituents of body fat in humans and other animals, as well as vegetable fat. They are also present in the blood to enable the bidirectional transference of adipose fat and blood glucose from the liver, and are a major component of human skin oils. (Wikipedia) De novo biosynthesis of triglycerides is also known as the phosphatidic acid pathway, and it is mainly associated with the liver and adipose tissue. All membrane-localized enzymes are coloured dark green in the image. First, dihydroxyacetone phosphate (or glycerone phosphate) from glycolysis is used by the cytosolic enzyme glycerol-3-phosphate dehydrogenase [NAD(+)] to synthesize sn-glycerol 3-phosphate. Second, the mitochondrial outer membrane enzyme glycerol-3-phosphate acyltransferase esterifies an acyl-group to the sn-1 position of sn-glycerol 3-phosphate to form 1-acyl-sn-glycerol 3-phosphate (lysophosphatidic acid or LPA). The next three steps are localized to the endoplasmic reticulum membrane. The enzyme 1-acyl-sn-glycerol-3-phosphate acyltransferase converts LPA into phosphatidic acid (1,2-diacyl-sn-glycerol 3-phosphate) by esterifying an acyl-group to the sn-2 position of the glycerol backbone. Next, magnesium-dependent phosphatidate phosphatase catalyzes the conversion of phosphatidic acid into diacylglycerol. Last, the enzyme diacylglycerol O-acyltransferase synthesizes triacylglycerol from diacylglycerol and a fatty acyl-CoA.

Proteins:
Glycerol-3-phosphate acyltransferase 1, mitochondrial (GPAM, Q9HCL2); Glycerol-3-phosphate dehydrogenase [NAD(+)], cytoplasmic (GPD1, P21695); 1-acyl-sn-glycerol-3-phosphate acyltransferase alpha (AGPAT1, Q99943); Diacylglycerol O-acyltransferase 1 (DGAT1, O75907); Phosphatidate phosphatase LPIN1 (LPIN1, Q14693)

Metabolites:
Coenzyme A; DG(20:3(5Z,8Z,11Z)/20:1(11Z)/0:0); Dihydroxyacetone phosphate; Glycerol 3-phosphate; Gondoyl-CoA; Hydrogen Ion; LPA(20:3(5Z,8Z,11Z)/0:0); Meadoyl-CoA; NAD; NADH; PA(20:3(5Z,8Z,11Z)/20:1(11Z)); Phosphate; Stearidonoyl-CoA; TG(20:3(5Z,8Z,11Z)/20:1(11Z)/18:4(6Z,9Z,12Z,15Z)); Water

Reactions:
1. NADH + Dihydroxyacetone phosphate + Hydrogen Ion => NAD + Glycerol 3-phosphate; catalysed by Glycerol-3-phosphate dehydrogenase [NAD(+)], cytoplasmic (GPD1)
2. Meadoyl-CoA + Glycerol 3-phosphate => Coenzyme A + LPA(20:3(5Z,8Z,11Z)/0:0); catalysed by Glycerol-3-phosphate acyltransferase 1, mitochondrial (GPAM)
3. Gondoyl-CoA + LPA(20:3(5Z,8Z,11Z)/0:0) => Coenzyme A + PA(20:3(5Z,8Z,11Z)/20:1(11Z)); catalysed by 1-acyl-sn-glycerol-3-phosphate acyltransferase alpha (AGPAT1)
4. PA(20:3(5Z,8Z,11Z)/20:1(11Z)) + Water => DG(20:3(5Z,8Z,11Z)/20:1(11Z)/0:0) + Phosphate; catalysed by Phosphatidate phosphatase LPIN1 (LPIN1)
5. DG(20:3(5Z,8Z,11Z)/20:1(11Z)/0:0) + Stearidonoyl-CoA => Coenzyme A + TG(20:3(5Z,8Z,11Z)/20:1(11Z)/18:4(6Z,9Z,12Z,15Z)); catalysed by Diacylglycerol O-acyltransferase 1 (DGAT1)

Linked pathways:
Glycolysis via Dihydroxyacetone phosphate

References:
PMID 18238778, PMID 21873652, PMID 16214399, PMID 8944226, PMID 24549054, PMID 7772607, PMID 14702039, PMID 17974005